sulfatereductionII(assimilatory) in Zea mays
Subsystem of PlantCoreMetabolism v1.3.0 (cropsinsilico/tissue-specific-FBA-models), a genome-scale metabolic model of Zea mays. It holds 3 reactions and 11 genes.

1. SULFATE-ADENYLYLTRANS-RXN:Sulfate adenylyltransferase (SULFATE_ADENYLYLTRANS_RXN_p), EC 2.7.7.4
   0.45 H+ + 0.9 ATP + 0.1 aATP + Sulfate -> 0.55 PPi + APS + 0.45 bPPI  (plastid)
   Genes: Zm00001d013296 or Zm00001d033100 or Zm00001d025503 or Zm00001d014263 or Zm00001d033981 or Zm00001d048381 or Zm00001d026305 or Zm00001d004513

2. 1.8.4.9-RXN:Adenylyl-sulfate reductase (glutathione) (1.8.4.9_RXN_p)
   APS + 2 GSH -> 0.09 OXIDIZED-GLUTATHIONE + 0.91 OXIDIZED-GLUTATHIONE + 1.92 H+ + 0.83 Sulfite + 0.17 aSO3 + AMP  (plastid)
   Genes: Zm00001d021596 or Zm00001d006467

3. SULFITE-REDUCTASE-FERREDOXIN-RXN:Sulfite reductase (ferredoxin) (SULFITE_REDUCTASE_FERREDOXIN_RXN_p), EC 1.8.7.1
   0.83 Sulfite + 6 Reduced_ferredoxins + 6.83 H+ + 0.17 aSO3 -> 3 H2O + H2S + 6 Oxidized_ferredoxins  (plastid)
   Genes: Zm00001d038625